Biosynthesis of nucleotide sugars - Cajanus cajan (pigeon pea)
KEGG pathway ccaj01250
Organism: Cajanus cajan (pigeon pea) (Eukaryotes > Plants > Eudicots > Pea family)
Projected from a reference pathway through KEGG orthologs, so not all of it need apply to this organism.
Class: Pathway map

UDP-GlcNAc biosynthesis, eukaryotes, Fru-6P => UDP-GlcNAc (module M00892, complete in this genome)
1. D-Fructose 6-phosphate => D-Glucosamine 6-phosphate. L-Glutamine + D-Fructose 6-phosphate <=> L-Glutamate + D-Glucosamine 6-phosphate (R00768, EC 2.6.1.16). Catalysed by glutamine---fructose-6-phosphate transaminase (isomerizing): GFAT (109802412).
2. D-Glucosamine 6-phosphate => N-Acetyl-D-glucosamine 6-phosphate. Acetyl-CoA + D-Glucosamine 6-phosphate <=> CoA + N-Acetyl-D-glucosamine 6-phosphate (R02058, EC 2.3.1.4). Catalysed by glucosamine-phosphate N-acetyltransferase: GNA1 (109797359).
3. N-Acetyl-D-glucosamine 6-phosphate <=> N-Acetyl-alpha-D-glucosamine 1-phosphate (R08193, EC 5.4.2.3). Catalysed by phosphoacetylglucosamine mutase: DRT101 (109800605).
4. N-Acetyl-alpha-D-glucosamine 1-phosphate => UDP-N-acetyl-alpha-D-glucosamine. UTP + N-Acetyl-alpha-D-glucosamine 1-phosphate <=> Diphosphate + UDP-N-acetyl-alpha-D-glucosamine (R00416, EC 2.7.7.23). Catalysed by UDP-N-acetylglucosamine/UDP-N-acetylgalactosamine diphosphorylase: 109812799.

UDP-Glc biosynthesis, Glc => UDP-Glc (module M00549, complete in this genome)
1. alpha-D-Glucose => alpha-D-Glucose 6-phosphate. ATP + alpha-D-Glucose <=> ADP + alpha-D-Glucose 6-phosphate (R01786, EC 2.7.1.1). Catalysed by hexokinase: 109798736, HXK1 (109799504), 109804264, 109809282, HKL3 (109810524), 109810835, HXK3 (109817366).
2. alpha-D-Glucose 6-phosphate => D-Glucose 1-phosphate. D-Glucose 1-phosphate <=> alpha-D-Glucose 6-phosphate (R00959, EC 5.4.2.2). Catalysed by phosphoglucomutase: 109803676, PGM (109814510).
3. D-Glucose 1-phosphate => UDP-glucose. UTP + D-Glucose 1-phosphate <=> Diphosphate + UDP-glucose (R00289, EC 2.7.7.64, 2.7.7.9). Catalysed by UTP--glucose-1-phosphate uridylyltransferase: 109803916, 109810179, 109814160; UDP-sugar pyrophosphorylase: USP (109796895).

UDP-Xyl/L-Ara biosynthesis, UDP-Glc => UDP-Xyl => UDP-L-Ala (module M00997, complete in this genome)
1. UDP-glucose => UDP-glucuronate. UDP-glucose + H2O + 2 NAD+ <=> UDP-glucuronate + 2 NADH + 2 H+ (R00286, EC 1.1.1.22). Catalysed by UDPglucose 6-dehydrogenase: 109791770, 109802029, 109804088, 109805126, 109809609.
2. UDP-glucuronate => UDP-D-xylose. UDP-glucuronate <=> UDP-D-xylose + CO2 (R01384, EC 4.1.1.35). Catalysed by UDP-glucuronate decarboxylase: UXS1 (109788116), 109798439, 109798693, 109805625, 109807398, 109808758; UDP-apiose/xylose synthase: 109798924, 109799296, 109811623.
3. UDP-D-xylose <=> UDP-L-arabinose. UDP-L-arabinose <=> UDP-D-xylose (R01473, EC 5.1.3.5). Catalysed by UDP-arabinose 4-epimerase: 109790012, 109804553.

UDP-L-Rha biosynthesis, UDP-Glc => UDP-L-Rha (module M01021, complete in this genome)
1. UDP-glucose => UDP-4-dehydro-6-deoxy-D-glucose. UDP-glucose <=> UDP-4-dehydro-6-deoxy-D-glucose + H2O (R00293, EC 4.2.1.76). Catalysed by UDP-glucose 4,6-dehydratase: 109798695, 109807164, RHM1 (109807958), 109814673.
2. UDP-4-dehydro-6-deoxy-D-glucose <=> UDP-4-keto-rhamnose (R08704, EC 1.1.1.-, 5.1.3.-). Catalysed by 3,5-epimerase/4-reductase: NRS/ER (109800975), 109807162, 109808997.
3. UDP-4-keto-rhamnose => UDP-L-rhamnose. UDP-4-keto-rhamnose + NADPH + H+ <=> UDP-L-rhamnose + NADP+ (R08705, EC 1.1.1.-). Catalysed by 3,5-epimerase/4-reductase: NRS/ER, 109807162, 109808997.

UDP-GlcA biosynthesis, myo-inositol => GlcA => UDP-GlcA (module M00994, complete in this genome)
1. myo-Inositol => D-Glucuronate. myo-Inositol + Oxygen <=> D-Glucuronate + H2O (R01184, EC 1.13.99.1). Catalysed by inositol oxygenase: 109799565, 109799646, 109808903.
2. D-Glucuronate => D-Glucuronate 1-phosphate. ATP + D-Glucuronate <=> ADP + D-Glucuronate 1-phosphate (R01476, EC 2.7.1.43). Catalysed by glucuronokinase: 109817263.
3. D-Glucuronate 1-phosphate => UDP-glucuronate. UTP + D-Glucuronate 1-phosphate <=> Diphosphate + UDP-glucuronate (R01381, EC 2.7.7.64). Catalysed by UDP-sugar pyrophosphorylase: USP.

GDP-Man biosynthesis, Man => GDP-Man (module M01015, complete in this genome)
1. D-Mannose => D-Mannose 6-phosphate. ATP + D-Mannose <=> ADP + D-Mannose 6-phosphate (R01326, EC 2.7.1.1). Catalysed by hexokinase: 109798736, HXK1, 109804264, 109809282, HKL3, 109810835, HXK3.
2. D-Mannose 6-phosphate <=> D-Mannose 1-phosphate (R01818, EC 5.4.2.8). Catalysed by phosphomannomutase: PMM (109802205).
3. D-Mannose 1-phosphate => GDP-mannose. GTP + D-Mannose 1-phosphate <=> Diphosphate + GDP-mannose (R00885, EC 2.7.7.13). Catalysed by mannose-1-phosphate guanylyltransferase: 109793194, 109793605, 109815185, 109817441.

UDP-L-Ara biosynthesis, L-Ala => UDP-L-Ala (module M00998, complete in this genome)
1. L-Arabinose => beta-L-Arabinose 1-phosphate. ATP + L-Arabinose <=> ADP + beta-L-Arabinose 1-phosphate (R01754, EC 2.7.1.46). Catalysed by L-arabinokinase: 109807843.
2. beta-L-Arabinose 1-phosphate => UDP-L-arabinose. UTP + beta-L-Arabinose 1-phosphate <=> Diphosphate + UDP-L-arabinose (R03077, EC 2.7.7.64). Catalysed by UDP-sugar pyrophosphorylase: USP.

GDP-L-Fuc biosynthesis, GDP-Man => GDP-L-Fuc (module M01016, complete in this genome)
1. GDP-mannose => GDP-4-dehydro-6-deoxy-D-mannose. GDP-mannose <=> GDP-4-dehydro-6-deoxy-D-mannose + H2O (R00888, EC 4.2.1.47). Catalysed by GDPmannose 4,6-dehydratase: 109800683.
2. GDP-4-dehydro-6-deoxy-D-mannose => GDP-L-fucose. GDP-L-fucose + NADP+ <=> GDP-4-dehydro-6-deoxy-D-mannose + NADPH + H+ (R05692, EC 1.1.1.271). Catalysed by GDP-L-fucose synthase: 109814891.

GDP-L-Fuc biosynthesis, L-Fuc => GDP-L-Fuc (module M01001, complete in this genome)
1. L-Fucose => L-Fucose 1-phosphate. ATP + L-Fucose <=> ADP + L-Fucose 1-phosphate (R03161, EC 2.7.1.52). Catalysed by fucokinase / fucose-1-phosphate guanylyltransferase: FKGP (109796650).
2. L-Fucose 1-phosphate => GDP-L-fucose. GTP + L-Fucose 1-phosphate <=> Diphosphate + GDP-L-fucose (R01951, EC 2.7.7.30). Catalysed by fucokinase / fucose-1-phosphate guanylyltransferase: FKGP.

CMP-KDO biosynthesis, ribulose-5P => CMP-KDO (module M00063, partly present)
1. D-Ribulose 5-phosphate => D-Arabinose 5-phosphate. D-Arabinose 5-phosphate <=> D-Ribulose 5-phosphate (R01530, EC 5.3.1.13). Catalysed by arabinose-5-phosphate isomerase: SETH3 (109797071).
2. D-Arabinose 5-phosphate => 3-Deoxy-D-manno-octulosonate 8-phosphate. 3-Deoxy-D-manno-octulosonate 8-phosphate + Orthophosphate <=> Phosphoenolpyruvate + D-Arabinose 5-phosphate + H2O (R03254, EC 2.5.1.55). Catalysed by 2-dehydro-3-deoxyphosphooctonate aldolase (KDO 8-P synthase): 109788767.
3. 3-Deoxy-D-manno-octulosonate 8-phosphate => 3-Deoxy-D-manno-octulosonate. Reaction R03350. No gene is listed for this step.
4. 3-Deoxy-D-manno-octulosonate => CMP-3-deoxy-D-manno-octulosonate. CTP + 3-Deoxy-D-manno-octulosonate <=> Diphosphate + CMP-3-deoxy-D-manno-octulosonate (R03351, EC 2.7.7.38). Catalysed by 3-deoxy-manno-octulosonate cytidylyltransferase (CMP-KDO synthetase): CKS (109813783).

Further reactions
  D-Fructose 6-phosphate <=> D-Mannose 6-phosphate. D-Mannose 6-phosphate <=> D-Fructose 6-phosphate (R00772, EC 5.3.1.8). Catalysed by mannose-6-phosphate isomerase: 109787821, 109806111.
  N-Acetyl-alpha-D-galactosamine 1-phosphate => UDP-N-acetyl-D-galactosamine. UTP + N-Acetyl-alpha-D-galactosamine 1-phosphate <=> Diphosphate + UDP-N-acetyl-D-galactosamine (R10183, EC 2.7.7.83). Catalysed by UDP-N-acetylglucosamine/UDP-N-acetylgalactosamine diphosphorylase: 109812799.
  N-Acetyl-D-glucosamine => N-Acetyl-D-glucosamine 6-phosphate. ATP + N-Acetyl-D-glucosamine <=> ADP + N-Acetyl-D-glucosamine 6-phosphate (R01201, EC 2.7.1.59). Catalysed by N-acetylglucosamine kinase: 109791885.
  alpha-D-Galactose 1-phosphate => UDP-alpha-D-galactose. UDP-glucose + alpha-D-Galactose 1-phosphate <=> D-Glucose 1-phosphate + UDP-alpha-D-galactose (R00955, EC 2.7.7.12). Catalysed by UDPglucose--hexose-1-phosphate uridylyltransferase: 109804166.
  UDP-glucuronate <=> UDP-D-galacturonate (R01385, EC 5.1.3.6). Catalysed by UDP-glucuronate 4-epimerase: 109798692, 109800184, GAE6 (109808050), GAE5 (109809783), GAE1 (109811898).
  UDP-glucose <=> UDP-alpha-D-galactose (R00291, EC 5.1.3.2). Catalysed by UDP-glucose 4-epimerase: 109805936, 109810861, 109811381, UGE1 (109816461).
  D-Glucose 1-phosphate => ADP-glucose. ATP + D-Glucose 1-phosphate <=> Diphosphate + ADP-glucose (R00948, EC 2.7.7.27). Catalysed by glucose-1-phosphate adenylyltransferase: 109791522, ADG1 (109793910), 109797536, 109801177, 109801834, APL1 (109808320), 109811974.
  GDP-mannose <=> GDP-L-galactose (R00889, EC 5.1.3.18). Catalysed by GDP-D-mannose 3', 5'-epimerase: 109791853, 109797468.
  GDP-mannose <=> GDP-L-gulose (R07672, EC 5.1.3.18). Catalysed by GDP-D-mannose 3', 5'-epimerase: 109791853, 109797468.
  alpha-D-Glucose 6-phosphate <=> D-Fructose 6-phosphate (R13199, EC 5.3.1.9). Catalysed by glucose-6-phosphate isomerase: 109797662, 109801985, 109815019, 109815773.
  UDP-glucose => UDP-6-sulfoquinovose. UDP-glucose + Sulfite <=> UDP-6-sulfoquinovose + H2O (R05775, EC 3.13.1.1). Catalysed by UDP-sulfoquinovose synthase: SQD1 (109791483), 109814463.
  UDP-glucuronate => UDP-apiose. UDP-glucuronate <=> UDP-apiose + CO2 (R01386). Catalysed by UDP-apiose/xylose synthase: 109798924, 109799296, 109811623.
  UDP-L-arabinose <=> UDP-L-arabinofuranose (R09009, EC 5.4.99.30). Catalysed by reversibly glycosylated polypeptide / UDP-arabinopyranose mutase: 109796708, 109813296, 109813313, RGP5 (109814710), 109818222, 109818993.
  D-Fructose => D-Fructose 6-phosphate. ATP + D-Fructose <=> ADP + D-Fructose 6-phosphate (R00760, EC 2.7.1.1, 2.7.1.4). Catalysed by hexokinase: 109798736, HXK1, 109804264, 109809282, HKL3, 109810835, HXK3; fructokinase: 109789647, 109793723, 109795244, 109800154, 109802702, 109805581, 109819130.
  D-Glucosamine => D-Glucosamine 6-phosphate. ATP + D-Glucosamine <=> ADP + D-Glucosamine 6-phosphate (R01961, EC 2.7.1.1). Catalysed by hexokinase: 109798736, HXK1, 109804264, 109809282, HKL3, 109810835, HXK3.
  D-Galacturonate => 1-Phospho-alpha-D-galacturonate. ATP + D-Galacturonate <=> ADP + 1-Phospho-alpha-D-galacturonate (R01980, EC 2.7.1.44). Catalysed by galacturonokinase: GALAK (109799426).
  N-Acetyl-D-galactosamine => N-Acetyl-alpha-D-galactosamine 1-phosphate. N-Acetyl-D-galactosamine + ATP <=> N-Acetyl-alpha-D-galactosamine 1-phosphate + ADP (R08967, EC 2.7.1.157). Catalysed by N-acetylgalactosamine kinase: GALK (109811004).

Modules complete in this genome
  UDP-Glc biosynthesis, Glc => UDP-Glc (M00549)
  UDP-GlcNAc biosynthesis, eukaryotes, Fru-6P => UDP-GlcNAc (M00892)
  UDP-L-Ara biosynthesis, L-Ala => UDP-L-Ala (M00998)
  GDP-L-Fuc biosynthesis, GDP-Man => GDP-L-Fuc (M01016)
  UDP-Xyl/L-Ara biosynthesis, UDP-Glc => UDP-Xyl => UDP-L-Ala (M00997)
  UDP-GlcA/GalA biosynthesis, UDP-Glc => UDP-GlcA => UDP-GalA (M00999)
  UDP-L-Rha biosynthesis, UDP-Glc => UDP-L-Rha (M01021)
  UDP-GlcA biosynthesis, myo-inositol => GlcA => UDP-GlcA (M00994)
  UDP-GlcNAc biosynthesis, GlcNAc => UDP-GlcNAc (M01003)
  GDP-Man biosynthesis, Man => GDP-Man (M01015)
  GDP-L-Fuc biosynthesis, L-Fuc => GDP-L-Fuc (M01001)
  GDP-Man biosynthesis, Fru-6P => GDP-Man (M01000)
